Path2Models BMID000000140265: Aminobenzoate degradation
Organism: Leuconostoc gasicomitatum (strain DSM 15947 / CECT 5767 / JCM 12535 / LMG 18811 / TB1-10)
2 reactions and 2 genes.
The model assigns no subsystems; reactions are grouped by the KEGG pathway of their KEGG reaction, so a group may be only a fragment of its pathway. Arrows are two-way because the pipeline did not curate directions.

1. 4-Nitrophenyl phosphate phosphohydrolase (MNXR6332_i), EC 3.1.3.1, 3.1.3.2, 3.1.3.41
   H2O + 4-nitrophenyl phosphate <-> H(+) + 4-nitrophenolate + phosphate  (intracellular)
   Genes: LEGAS_RS09525

2. Benzoyl phosphate phosphohydrolase (MNXR59251_i), EC 3.6.1.7
   H2O + Benzoyl phosphate <-> 2 H(+) + benzoate + phosphate  (intracellular)
   Genes: LEGAS_RS06975